Cardiolipin Biosynthesis CL(18:1(11Z)/20:4(5Z,8Z,11Z,14Z)/18:1(9Z)/16:0) (SMP0094189, PW095210)

Organism: Rattus norvegicus
Category: Metabolic

Description:
Cardiolipin (CL) is an important component of the inner mitochondrial membrane where it constitutes about 20% of the total lipid composition. It is essential for the optimal function of numerous enzymes that are involved in mitochondrial energy metabolism (Wikipedia). Cardiolipin biosynthesis occurs mainly in the mitochondria, but there also exists an alternative synthesis route for CDP-diacylglycerol that takes place in the endoplasmic reticulum. This second route may supplement this pathway. All membrane-localized enzymes are coloured dark green in the image. First, dihydroxyacetone phosphate (or glycerone phosphate) from glycolysis is used by the cytosolic enzyme glycerol-3-phosphate dehydrogenase [NAD(+)] to synthesize sn-glycerol 3-phosphate. Second, the mitochondrial outer membrane enzyme glycerol-3-phosphate acyltransferase esterifies an acyl-group to the sn-1 position of sn-glycerol 3-phosphate to form 1-acyl-sn-glycerol 3-phosphate (lysophosphatidic acid or LPA). Third, the enzyme 1-acyl-sn-glycerol-3-phosphate acyltransferase converts LPA into phosphatidic acid (PA or 1,2-diacyl-sn-glycerol 3-phosphate) by esterifying an acyl-group to the sn-2 position of the glycerol backbone. PA is then transferred to the inner mitochondrial membrane to continue cardiolipin synthesis. Fourth, magnesium-dependent phosphatidate cytidylyltransferase catalyzes the conversion of PA into CDP-diacylglycerol. Fifth, CDP-diacylglycerol--glycerol-3-phosphate 3-phosphatidyltransferase synthesizes phosphatidylglycerophosphate (PGP). Sixth, phosphatidylglycerophosphatase and protein-tyrosine phosphatase dephosphorylates PGP to form phosphatidylglycerol (PG). Last, cardiolipin synthase catalyzes the synthesis of cardiolipin by transferring a phosphatidyl group from a second CDP-diacylglycerol to PG. It requires a divalent metal cation cofactor.

Proteins:
Phosphatidate cytidylyltransferase (Cds2, G3V8W2); Phosphatidylglycerophosphatase and protein-tyrosine phosphatase 1 (Ptpmt1, G3V7B6); CDP-diacylglycerol--glycerol-3-phosphate 3-phosphatidyltransferase (Pgs1, D4A5W8); Cardiolipin synthase (CMP-forming) (Crls1, Q5U2V5); Glycerol-3-phosphate dehydrogenase [NAD(+)] (Gpd1l, D3ZAP9); Glycerol-3-phosphate acyltransferase 2, mitochondrial (Gpat2, D3ZI76); 1-acylglycerol-3-phosphate O-acyltransferase 1

Metabolites:
Arachidonyl-CoA; CDP-DG(18:1(11Z)/20:4(5Z,8Z,11Z,14Z)); CDP-DG(18:1(9Z)/16:0); CL(18:1(11Z)/20:4(5Z,8Z,11Z,14Z)/18:1(9Z)/16:0); Coenzyme A; Cytidine monophosphate; Cytidine triphosphate; Dihydroxyacetone phosphate; Glycerol 3-phosphate; Hydrogen Ion; LPA(18:1(11Z)/0:0); NAD; NADH; PA(18:1(11Z)/20:4(5Z,8Z,11Z,14Z)); PG(18:1(11Z)/20:4(5Z,8Z,11Z,14Z)); PGP(18:1(11Z)/20:4(5Z,8Z,11Z,14Z)); Phosphate; Pyrophosphate; Water; cis-Vaccenoyl-CoA

Reactions and transport:
1. NADH + Dihydroxyacetone phosphate + Hydrogen Ion => NAD + Glycerol 3-phosphate; enzyme: Glycerol-3-phosphate dehydrogenase [NAD(+)], cytoplasmic (Gpd1l)
2. Glycerol 3-phosphate + cis-Vaccenoyl-CoA => Coenzyme A + LPA(18:1(11Z)/0:0); enzyme: Glycerol-3-phosphate acyltransferase 2, mitochondrial (Gpat2)
3. Arachidonyl-CoA + LPA(18:1(11Z)/0:0) => Coenzyme A + PA(18:1(11Z)/20:4(5Z,8Z,11Z,14Z)); enzyme: 1-acylglycerol-3-phosphate O-acyltransferase 1
4. Transport: PA(18:1(11Z)/20:4(5Z,8Z,11Z,14Z)) [Mitochondrial Outer Membrane] => PA(18:1(11Z)/20:4(5Z,8Z,11Z,14Z)) [Mitochondrial Inner Membrane]
5. Cytidine triphosphate + PA(18:1(11Z)/20:4(5Z,8Z,11Z,14Z)) => CDP-DG(18:1(11Z)/20:4(5Z,8Z,11Z,14Z)) + Pyrophosphate; enzyme: Phosphatidate cytidylyltransferase (Cds2); EC 2.7.7.41
6. CDP-DG(18:1(11Z)/20:4(5Z,8Z,11Z,14Z)) + Glycerol 3-phosphate => Cytidine monophosphate + PGP(18:1(11Z)/20:4(5Z,8Z,11Z,14Z)); enzyme: CDP-diacylglycerol--glycerol-3-phosphate 3-phosphatidyltransferase (Pgs1); EC 2.7.8.5
7. Water + PGP(18:1(11Z)/20:4(5Z,8Z,11Z,14Z)) => PG(18:1(11Z)/20:4(5Z,8Z,11Z,14Z)) + Phosphate; enzyme: Phosphatidylglycerophosphatase and protein-tyrosine phosphatase 1 (Ptpmt1)
8. CDP-DG(18:1(9Z)/16:0) + PG(18:1(11Z)/20:4(5Z,8Z,11Z,14Z)) => Cytidine monophosphate + CL(18:1(11Z)/20:4(5Z,8Z,11Z,14Z)/18:1(9Z)/16:0); enzyme: Cardiolipin synthase (CMP-forming) (Crls1)

Linked pathways:
Glycolysis via Dihydroxyacetone phosphate